Parabacteroides distasonis ATCC 8503 (maitevs/proyecto_redes): Methionine and cysteine metabolism
Organism: Parabacteroides distasonis ATCC 8503
5 reactions and 12 genes.
The model file names no subsystems; reactions are grouped by the subsystem or pathway that their identifiers have in BiGG, VMH, KEGG or MetaCyc, so a group may be only a fragment of its pathway.

1. Serine acetyltransferase (EC 2.3.1.30)
   Acetyl-CoA + L-serine → O-Acetylserine + CoA  (cytosol)
   Genes: 435591.13.1029_1.peg or 435591.13.1394_4.peg or 435591.13.1850_4.peg or 435591.13.2167_3.peg or 435591.13.29_4.peg or 435591.13.3052_1.peg or 435591.13.3377_4.peg or 435591.13.3599_2.peg

2. Cysteine synthase (Thiosulfate)
   O-Acetylserine + Reduced thioredoxin + Thiosulfate(2-) ⇌ Acetate + L-cysteine + H+ + Sulfite + Oxidized thioredoxin  (cytosol)
   Genes: 435591.18.peg.993

3. L-methionine-S-oxide reductase, reversible
   L-Methionine Sulfoxide + Reduced thioredoxin ⇌ H2O + L-methionine + Oxidized thioredoxin  (cytosol)
   Genes: 435591.18.peg.2069

4. L-Serine Ammonia-Lyase Ec:4.3.1.17
   L-serine → Ammonium + Pyruvate  (cytosol)
   Genes: 435591.18.peg.1367

5. Adenosylhomocysteinase
   S-Adenosyl-L-homocysteine + H2O ⇌ Adenosine + L-homocysteine  (cytosol)
   Genes: 435591.18.peg.2811